Transport, extracellular in Bacillus atrophaeus UCMB 5137 (part 1 of 2)
Subsystem of AGORA2 Bacillus atrophaeus UCMB 5137, a genome-scale metabolic model of Bacillus atrophaeus UCMB 5137, version 2.01. It holds 195 reactions and 199 genes.

1. meso-2,6-Diaminoheptanedioate transport via proton symport, reversible
   meso-2,6-Diaminoheptanedioate [extracellular space] + H+ [extracellular space] <=> meso-2,6-Diaminoheptanedioate [cytosol] + H+ [cytosol]

2. 5-aminosalicylic acid permease
   5-Aminosalicylic Acid (Mesalamine) [extracellular space] <=> 5-Aminosalicylic Acid (Mesalamine) [cytosol]

3. Transport of 4-Aminobutyrate  via Proton Symport, Reversible
   4-Aminobutanoate [extracellular space] + H+ [extracellular space] <=> 4-Aminobutanoate [cytosol] + H+ [cytosol]
   Genes: D068_RS01140
   MetaNetX MNXR94994

4. N-Acetyl-5-Aminosalicylic Acid permease
   N-Acetyl-5-Aminosalicylic Acid [cytosol] <=> N-Acetyl-5-Aminosalicylic Acid [extracellular space]

5. N-Acetyl-D-glucosamine transport via PEP:Pyr PTS, EC 2.7.1.69
   N-acetyl-D-glucosamine [extracellular space] + Phosphoenolpyruvate [cytosol] => N-acetyl-D-glucosamine 6-phosphate(2-) [cytosol] + Pyruvate [cytosol]
   Genes: unknown gene and D068_RS05190 and D068_RS02065 and D068_RS02065
   MetaNetX MNXR81468

6. N-Acetylisoniazid permease
   N-Acetylisoniazid [cytosol] <=> N-Acetylisoniazid [extracellular space]

7. R acetoin diffusion
   (R)-Acetoin [extracellular space] <=> (R)-Acetoin [cytosol]

8. acetate transporter
   Acetate [extracellular space] <=> Acetate [cytosol]

9. Adenosine Transport Cnt3
   Adenosine [extracellular space] + H+ [extracellular space] <=> Adenosine [cytosol] + H+ [cytosol]
   Genes: AAHT65_RS01890 [WP_010789823.1] or WP_010790428.1 or WP_010790377.1
   MetaNetX MNXR491

10. Adenosylcobalamin transport via ABC system
   Adenosylcobalamin [extracellular space] + ATP [cytosol] + H2O [cytosol] => Adenosylcobalamin [cytosol] + ADP [cytosol] + H+ [cytosol] + phosphate [cytosol]
   Genes: D068_RS15410 and D068_RS15405 and D068_RS15400
   MetaNetX MNXR79875

11. 2-oxoglutarate reversible transport via symport
   2-Oxoglutarate [extracellular space] + H+ [extracellular space] <=> 2-Oxoglutarate [cytosol] + H+ [cytosol]
   Genes: (AAHT65_RS11000 [WP_010787924.1] or D068_RS02120) or (D068_RS13795 or D068_RS07945)
   MetaNetX MNXR599

12. L-alanyl-L-aspartate transport via ABC system
   L-alanyl-L-aspartate [extracellular space] + ATP [cytosol] + H2O [cytosol] => ADP [cytosol] + L-alanyl-L-aspartate [cytosol] + H+ [cytosol] + phosphate [cytosol]
   Genes: (D068_RS03850 or D068_RS04695 or D068_RS03900) or (D068_RS04665 or D068_RS03865 or D068_RS03890) or (D068_RS03845 or D068_RS04670 or D068_RS03895) or (D068_RS04675 or D068_RS03880 or D068_RS03855)
   MetaNetX MNXR66728

13. L-alanyl-L-glutamine transport via ABC system
   L-alanyl-L-glutamine [extracellular space] + ATP [cytosol] + H2O [cytosol] => ADP [cytosol] + L-alanyl-L-glutamine [cytosol] + H+ [cytosol] + phosphate [cytosol]
   Genes: (D068_RS03850 or D068_RS03900 or D068_RS04695) or (D068_RS03890 or D068_RS03865 or D068_RS04665) or (D068_RS03895 or D068_RS04670 or D068_RS03845) or (D068_RS03855 or D068_RS03880 or D068_RS04675)
   MetaNetX MNXR66733

14. L-alanyl-L-glutamate transport via ABC system
   L-alanyl-L-glutamate [extracellular space] + ATP [cytosol] + H2O [cytosol] => ADP [cytosol] + L-alanyl-L-glutamate [cytosol] + H+ [cytosol] + phosphate [cytosol]
   Genes: (D068_RS04695 or D068_RS03900 or D068_RS03850) or (D068_RS03890 or D068_RS04665 or D068_RS03865) or (D068_RS04670 or D068_RS03845 or D068_RS03895) or (D068_RS04675 or D068_RS03855 or D068_RS03880)
   MetaNetX MNXR27782

15. L-alanylglycine transport via ABC system
   L-alanylglycine [extracellular space] + ATP [cytosol] + H2O [cytosol] => ADP [cytosol] + L-alanylglycine [cytosol] + H+ [cytosol] + phosphate [cytosol]
   Genes: (D068_RS03900 or D068_RS04695 or D068_RS03850) or (D068_RS03890 or D068_RS03865 or D068_RS04665) or (D068_RS03845 or D068_RS04670 or D068_RS03895) or (D068_RS04675 or D068_RS03855 or D068_RS03880)
   MetaNetX MNXR66734

16. L-alanyl-L-histidine transport via ABC system
   L-alanyl-L-histidine [extracellular space] + ATP [cytosol] + H2O [cytosol] => ADP [cytosol] + L-alanyl-L-histidine [cytosol] + H+ [cytosol] + phosphate [cytosol]
   Genes: (D068_RS03850 or D068_RS04695 or D068_RS03900) or (D068_RS04665 or D068_RS03865 or D068_RS03890) or (D068_RS03895 or D068_RS04670 or D068_RS03845) or (D068_RS04675 or D068_RS03880 or D068_RS03855)
   MetaNetX MNXR66735

17. L-alanyl-L-leucine transport via ABC system
   L-alanyl-L-leucine [extracellular space] + ATP [cytosol] + H2O [cytosol] => ADP [cytosol] + L-alanyl-L-leucine [cytosol] + H+ [cytosol] + phosphate [cytosol]
   Genes: (D068_RS03850 or D068_RS03900 or D068_RS04695) or (D068_RS03890 or D068_RS04665 or D068_RS03865) or (D068_RS04670 or D068_RS03845 or D068_RS03895) or (D068_RS04675 or D068_RS03880 or D068_RS03855)
   MetaNetX MNXR66736

18. L-alanyl-L-threonine transport via ABC system
   L-alanyl-L-threonine [extracellular space] + ATP [cytosol] + H2O [cytosol] => ADP [cytosol] + L-alanyl-L-threonine [cytosol] + H+ [cytosol] + phosphate [cytosol]
   Genes: (D068_RS03850 or D068_RS04695 or D068_RS03900) or (D068_RS03890 or D068_RS04665 or D068_RS03865) or (D068_RS04670 or D068_RS03845 or D068_RS03895) or (D068_RS04675 or D068_RS03855 or D068_RS03880)
   MetaNetX MNXR79909

19. arbutin transport via PEP:Pyr PTS
   Arbutin [extracellular space] + Phosphoenolpyruvate [cytosol] => Arbutin 6-phosphate [cytosol] + Pyruvate [cytosol]
   Genes: D068_RS18445 and D068_RS18445 and D068_RS18445 and D068_RS05190 and unknown gene
   MetaNetX MNXR27756

20. L-arabinose transport via ABC system, EC 3.6.3.17
   L-arabinose [extracellular space] + ATP [cytosol] + H2O [cytosol] => ADP [cytosol] + L-arabinose [cytosol] + H+ [cytosol] + phosphate [cytosol]
   Genes: (D068_RS07115 and D068_RS07125 and D068_RS07120) or (D068_RS18195 or D068_RS15110) or (unknown gene and D068_RS13270 and D068_RS13275)
   MetaNetX MNXR774

21. L-arabinose transport via proton symport
   L-arabinose [extracellular space] + H+ [extracellular space] <=> L-arabinose [cytosol] + H+ [cytosol]
   Genes: D068_RS15855
   MetaNetX MNXR775

22. L arginine transport in via proton symport
   L-arginine [extracellular space] + H+ [extracellular space] => L-arginine [cytosol] + H+ [cytosol]
   Genes: WP_010788082.1 or D068_RS02935 or WP_010790499.1 or D068_RS18895
   MetaNetX MNXR786

23. Y+Lat2 Utilized Transport
   L-arginine [extracellular space] + Ornithine [cytosol] <=> L-arginine [cytosol] + Ornithine [extracellular space]
   Genes: AAHT65_RS02550 [WP_010789918.1] or D068_RS15495
   MetaNetX MNXR30738

24. arsenobetaine transport in via ABC system
   Arsenobetaine [extracellular space] + ATP [cytosol] + H2O [cytosol] => ADP [cytosol] + Arsenobetaine [cytosol] + H+ [cytosol] + phosphate [cytosol]
   Genes: unknown gene and D068_RS11225 and D068_RS11220
   MetaNetX MNXR79898

25. arsenobetaine transport in via proton symport
   Arsenobetaine [extracellular space] + H+ [extracellular space] <=> Arsenobetaine [cytosol] + H+ [cytosol]
   Genes: D068_RS12600
   MetaNetX MNXR79899

26. L-asparagine reversible transport via proton symport
   L-asparagine [extracellular space] + H+ [extracellular space] <=> L-asparagine [cytosol] + H+ [cytosol]
   MetaNetX MNXR849

27. arsenite transport via diffusion
   arsenite [extracellular space] <=> arsenite [cytosol]
   Genes: D068_RS00240
   MetaNetX MNXR854

28. Arsenate transport via permease
   arsenate [extracellular space] <=> arsenate [cytosol]
   Genes: D068_RS00240
   MetaNetX MNXR66725

29. Aspartate transport via proton symport (2 H) irreversible
   L-aspartate [extracellular space] + 2 H+ [extracellular space] => L-aspartate [cytosol] + 2 H+ [cytosol]
   Genes: D068_RS12005

30. L-aspartate reversible transport via proton symport
   L-aspartate [extracellular space] + H+ [extracellular space] <=> L-aspartate [cytosol] + H+ [cytosol]
   Genes: (D068_RS10905 and unknown gene) or D068_RS03305
   MetaNetX MNXR873

31. Transport of (R)-3-hydroxybutanoate [extraorganism-cytosol](passive)
   (R)-3-hydroxybutyrate [extracellular space] <=> (R)-3-hydroxybutyrate [cytosol]
   Genes: WP_010790373.1 or D068_RS18275
   MetaNetX MNXR29431

32. Biotin transport via ABC system
   ATP [cytosol] + Biotin [extracellular space] + H2O [cytosol] => ADP [cytosol] + Biotin [cytosol] + H+ [cytosol] + phosphate [cytosol]
   Genes: D068_RS14810
   MetaNetX MNXR27598

33. butanesulfonate transport via ABC system
   ATP [cytosol] + butanesulfonate [extracellular space] + H2O [cytosol] => ADP [cytosol] + butanesulfonate [cytosol] + H+ [cytosol] + phosphate [cytosol]
   Genes: D068_RS02600 and D068_RS02595 and D068_RS02590
   MetaNetX MNXR55116

34. Benzamide transport via proton symport
   Benzamide [extracellular space] + H+ [extracellular space] <=> Benzamide [cytosol] + H+ [cytosol]

35. beta-glucuronidase reaction product export Benzoate
   benzoate [cytosol] => benzoate [extracellular space]

36. Calcium transport via proton antiport, irreversible
   calcium(2+) [extracellular space] + H+ [cytosol] => calcium(2+) [cytosol] + H+ [extracellular space]
   Genes: cax [WP_010787949.1] or D068_RS01965
   MetaNetX MNXR1036

37. Cob(1)alamin transport via ABC system, EC 3.6.3.33
   ATP [cytosol] + Cob(I)alamin [extracellular space] + H2O [cytosol] => ADP [cytosol] + Cob(I)alamin [cytosol] + H+ [cytosol] + phosphate [cytosol]
   Genes: unknown gene and D068_RS15410 and D068_RS15405 and D068_RS15400
   MetaNetX MNXR81871

38. Cob(II)alamin transport via ABC system
   ATP [cytosol] + Cob(II)alamin [extracellular space] + H2O [cytosol] => ADP [cytosol] + Cob(II)alamin [cytosol] + H+ [cytosol] + phosphate [cytosol]
   Genes: D068_RS15405 and D068_RS15410 and D068_RS15400
   MetaNetX MNXR79901

39. cadmium transport out via ABC system, EC 3.6.3.3, 3.6.3.46
   ATP [cytosol] + Cadmium [cytosol] + H2O [cytosol] => ADP [cytosol] + Cadmium [extracellular space] + H+ [cytosol] + phosphate [cytosol]
   Genes: D068_RS15590 or D068_RS15595 or D068_RS05155 or WP_010788444.1
   MetaNetX MNXR19981

40. cellobiose transport via PEPPyr PTS
   cellobiose [extracellular space] + Phosphoenolpyruvate [cytosol] => 6-Phospho-beta-D-glucosyl-(1,4)-D-glucose [cytosol] + Pyruvate [cytosol]
   Genes: ((D068_RS18085 or D068_RS13740) and (D068_RS18090 or D068_RS17975 or WP_010790339.1 or D068_RS13745 or WP_035175516.1 or WP_010790318.1)) or (D068_RS18095 or D068_RS13735)
   MetaNetX MNXR66727

41. L-cysteinylglycine transport via ABC system
   ATP [cytosol] + L-cysteinylglycine [extracellular space] + H2O [cytosol] => ADP [cytosol] + L-cysteinylglycine [cytosol] + H+ [cytosol] + phosphate [cytosol]
   Genes: (D068_RS03900 or D068_RS04695 or D068_RS03850) or (D068_RS03865 or D068_RS04665 or D068_RS03890) or (D068_RS04670 or D068_RS03845 or D068_RS03895) or (D068_RS03855 or D068_RS03880 or D068_RS04675)
   MetaNetX MNXR1130

42. choline transport via ABC system
   ATP [cytosol] + Choline [extracellular space] + H2O [cytosol] => ADP [cytosol] + Choline [cytosol] + H+ [cytosol] + phosphate [cytosol]
   Genes: (D068_RS15710 or D068_RS15735) and (D068_RS15730 or D068_RS15705) and (D068_RS15745 or D068_RS15720) and (D068_RS15715 or D068_RS15740)
   MetaNetX MNXR1145

43. Choline ABC transport
   ATP [cytosol] + Choline sulfate [extracellular space] + H2O [cytosol] => ADP [cytosol] + Choline sulfate [cytosol] + H+ [cytosol] + phosphate [cytosol]
   Genes: (D068_RS15740 or D068_RS15715) and (D068_RS15730 or D068_RS15705) and (D068_RS15720 or D068_RS15745) and (D068_RS15735 or D068_RS15710)
   MetaNetX MNXR1157

44. citrate transport in via proton symport
   Citrate [extracellular space] + H+ [extracellular space] => Citrate [cytosol] + H+ [cytosol]

45. CO2 Transporter via Diffusion
   CO2 [extracellular space] <=> CO2 [cytosol]
   MetaNetX MNXR96810

46. cobalt transport in/out via permease (no H+)
   Co2+ [cytosol] <=> Co2+ [extracellular space]
   Genes: WP_010787956.1 or D068_RS09985 or D068_RS01925
   MetaNetX MNXR82021

47. L-carnitine transport via ABC system
   ATP [cytosol] + L-Carnitine [extracellular space] + H2O [cytosol] => ADP [cytosol] + L-Carnitine [cytosol] + H+ [cytosol] + phosphate [cytosol]
   Genes: (D068_RS15735 or D068_RS15710) and (D068_RS15745 or D068_RS15720) and (D068_RS15730 or D068_RS15705) and (D068_RS15740 or D068_RS15715)
   MetaNetX MNXR93923

48. chromate transport out via proton antiport
   chromate [cytosol] + H+ [extracellular space] <=> chromate [extracellular space] + H+ [cytosol]
   Genes: D068_RS16855 or D068_RS16850
   MetaNetX MNXR79905

49. cytosine transport in via proton symport
   cytosine [extracellular space] + H+ [extracellular space] => cytosine [cytosol] + H+ [cytosol]
   Genes: unknown gene and D068_RS18150

50. Crotono-betaine ABC transport
   ATP [cytosol] + crotonobetaine [extracellular space] + H2O [cytosol] => ADP [cytosol] + crotonobetaine [cytosol] + H+ [cytosol] + phosphate [cytosol]
   Genes: D068_RS11220 and D068_RS11225 and unknown gene
   MetaNetX MNXR1315

51. Cytidine Transport in via Proton Symport, Reversible
   Cytidine [extracellular space] + H+ [extracellular space] <=> Cytidine [cytosol] + H+ [cytosol]
   Genes: AAHT65_RS01890 [WP_010789823.1] or WP_010790377.1 or WP_010790428.1
   MetaNetX MNXR1379

52. deoxyadenosine transport in via proton symport reversible
   2-deoxyadenosine [extracellular space] + H+ [extracellular space] <=> 2-deoxyadenosine [cytosol] + H+ [cytosol]
   Genes: unknown gene and (WP_010790428.1 or WP_010790377.1 or AAHT65_RS01890 [WP_010789823.1])
   MetaNetX MNXR1406

53. D-Alanine Transport via Proton Symport
   D-alanine [extracellular space] + H+ [extracellular space] <=> D-alanine [cytosol] + H+ [cytosol]
   Genes: (D068_RS15880 or WP_010790485.1 or D068_RS18810) or ((D068_RS15880 or WP_010790485.1 or D068_RS18810) and unknown gene)
   MetaNetX MNXR97135

54. deoxycytidine transport in via proton symport reversible
   Deoxycytidine [extracellular space] + H+ [extracellular space] <=> Deoxycytidine [cytosol] + H+ [cytosol]
   Genes: WP_010790428.1 or WP_010790377.1 or AAHT65_RS01890 [WP_010789823.1]
   MetaNetX MNXR1480

55. 2-dehydro-3-deoxy-D-gluconate transport via proton symport, reversible
   2-Dehydro-3-deoxy-D-gluconate [extracellular space] + H+ [extracellular space] <=> 2-Dehydro-3-deoxy-D-gluconate [cytosol] + H+ [cytosol]
   Genes: D068_RS08635
   MetaNetX MNXR1483

56. Dextrin uptake via ABC transporter
   ATP [cytosol] + Dextrin [extracellular space] + H2O [cytosol] => ADP [cytosol] + Dextrin [cytosol] + H+ [cytosol] + phosphate [cytosol]

57. Gemcitabine (2,2-difluorodeoxycytidine) Purine nucleoside ABC transporter
   ATP [cytosol] + Gemcitabine [extracellular space] + H2O [cytosol] => ADP [cytosol] + Gemcitabine [cytosol] + H+ [cytosol] + phosphate [cytosol]

58. 2,2-Difluorodeoxyuridine export
   2,2-Difluorodeoxyuridine [cytosol] => 2,2-Difluorodeoxyuridine [extracellular space]

59. deoxyguanosine transport in via proton symport
   Deoxyguanosine [extracellular space] + H+ [extracellular space] => Deoxyguanosine [cytosol] + H+ [cytosol]
   Genes: AAHT65_RS01890 [WP_010789823.1] or WP_010790377.1 or WP_010790428.1
   MetaNetX MNXR1529

60. deoxyinosine transport in via proton symport
   Deoxyinosine [extracellular space] + H+ [extracellular space] => Deoxyinosine [cytosol] + H+ [cytosol]
   Genes: AAHT65_RS01890 [WP_010789823.1] or WP_010790377.1 or WP_010790428.1
   MetaNetX MNXR1603

61. Deoxyribose transport via ABC system
   ATP [cytosol] + 2-deoxy-D-ribose [extracellular space] + H2O [cytosol] => ADP [cytosol] + 2-deoxy-D-ribose [cytosol] + H+ [cytosol] + phosphate [cytosol]
   Genes: D068_RS16765 and D068_RS16755 and D068_RS16750 and D068_RS16760
   MetaNetX MNXR53371

62. d_Serine transport via proton symport
   H+ [extracellular space] + D-serine [extracellular space] <=> H+ [cytosol] + D-serine [cytosol]
   Genes: D068_RS15880 or WP_010790485.1 or D068_RS18810
   MetaNetX MNXR1803

63. deoxyuridine transport in via proton symport
   Deoxyuridine [extracellular space] + H+ [extracellular space] => Deoxyuridine [cytosol] + H+ [cytosol]
   Genes: WP_010790428.1 or WP_010790377.1 or AAHT65_RS01890 [WP_010789823.1]
   MetaNetX MNXR1815

64. Ethanolamine transport in via proton symport
   Ethanolamine [extracellular space] + H+ [extracellular space] => Ethanolamine [cytosol] + H+ [cytosol]
   Genes: WP_010790432.1
   MetaNetX MNXR1925

65. ethanesulfonate transport via ABC system
   ATP [cytosol] + ethanesulfonate [extracellular space] + H2O [cytosol] => ADP [cytosol] + ethanesulfonate [cytosol] + H+ [cytosol] + phosphate [cytosol]
   Genes: D068_RS02595 and D068_RS02600 and D068_RS02590
   MetaNetX MNXR68817

66. iron (III) transport via ABC system, EC 3.6.3.30
   ATP [cytosol] + Fe3+ [extracellular space] + H2O [cytosol] => ADP [cytosol] + Fe3+ [cytosol] + H+ [cytosol] + phosphate [cytosol]
   MetaNetX MNXR2227

67. Ferrichrome transport via ABC module
   ATP [cytosol] + Ferrichrome [extracellular space] + H2O [cytosol] => ADP [cytosol] + Ferrichrome [cytosol] + H+ [cytosol] + phosphate [cytosol]
   Genes: (unknown gene and WP_010789703.1 and unknown gene) or (D068_RS15475 and unknown genes or (D068_RS02150 and (D068_RS03365 or D068_RS02155)) or (D068_RS02145 or D068_RS03355)
   MetaNetX MNXR2233

68. Folate Transport via Proton Symport
   Folate [extracellular space] + H+ [extracellular space] <=> Folate [cytosol] + H+ [cytosol]
   MetaNetX MNXR99612

69. formate transport in via proton symport
   Formate [extracellular space] + H+ [extracellular space] <=> Formate [cytosol] + H+ [cytosol]
   Genes: D068_RS14080
   MetaNetX MNXR2278

70. D-fructose transport via PEP:Pyr PTS
   D-Fructose [extracellular space] + Phosphoenolpyruvate [cytosol] => D-Fructose 1-phosphate [cytosol] + Pyruvate [cytosol]
   Genes: D068_RS05430 and D068_RS05430 and D068_RS05430 and D068_RS05190 and unknown gene
   MetaNetX MNXR82881

71. galactarate transport in via proton symport
   D-Galactarate [extracellular space] + H+ [extracellular space] <=> D-Galactarate [cytosol] + H+ [cytosol]
   Genes: D068_RS10975
   MetaNetX MNXR2505

72. Galactitol transport via PEP:Pyr PTS
   galactitol [extracellular space] + Phosphoenolpyruvate [cytosol] => Galactitol 1-phosphate [cytosol] + Pyruvate [cytosol]
   Genes: D068_RS05190 and unknown genes
   MetaNetX MNXR2532

73. Galactose Transport (Uniport)
   D-Galactose [extracellular space] <=> D-Galactose [cytosol]
   MetaNetX MNXR100025

74. D-Galactose Transport via Proton Symport
   D-Galactose [extracellular space] + 2 H+ [extracellular space] => D-Galactose [cytosol] + 2 H+ [cytosol]
   Genes: D068_RS15855

75. D-glucosamine transport via PEP:Pyr PTS
   D-Glucosamine [extracellular space] + Phosphoenolpyruvate [cytosol] => D-Glucosamine 6-phosphate [cytosol] + Pyruvate [cytosol]
   Genes: D068_RS05190 and unknown gene
   MetaNetX MNXR2545

76. gbbtn[c] ABC transport
   ATP [cytosol] + gamma-butyrobetaine [extracellular space] + H2O [cytosol] => ADP [cytosol] + gamma-butyrobetaine [cytosol] + H+ [cytosol] + phosphate [cytosol]
   Genes: D068_RS11220 and D068_RS11225 and unknown gene
   MetaNetX MNXR93926

77. D-gluconate transport via proton symport, reversible
   D-gluconate [extracellular space] + H+ [extracellular space] <=> D-gluconate [cytosol] + H+ [cytosol]
   Genes: D068_RS18785 or D068_RS08210
   MetaNetX MNXR2667

78. glucarate transport in via proton symport
   D-glucarate(2-) [extracellular space] + H+ [extracellular space] <=> D-glucarate(2-) [cytosol] + H+ [cytosol]
   Genes: D068_RS10975
   MetaNetX MNXR2676

79. D-glucose transport via ABC system, EC 3.6.3.17
   ATP [cytosol] + D-glucose [extracellular space] + H2O [cytosol] => ADP [cytosol] + D-glucose [cytosol] + H+ [cytosol] + phosphate [cytosol]
   Genes: (D068_RS07115 and D068_RS07125 and D068_RS07120) or (D068_RS18195 or D068_RS15110)
   MetaNetX MNXR93922

80. D-glucose transport via PEP:Pyr PTS
   D-glucose [extracellular space] + Phosphoenolpyruvate [cytosol] => D-Glucose 6-phosphate [cytosol] + Pyruvate [cytosol]
   Genes: ((D068_RS05180 or D068_RS10910) and (D068_RS10910 or D068_RS05180 or D068_RS08700) and (D068_RS10910 or D068_RS05180)) or (D068_RS05190 and (D068_RS05180 or D068_RS10910) and (D068_RS10910 or D068_RS05180 or D068_RS08700) and (D068_RS05180 or D068_RS10910) and unknown gene) or (D068_RS01785 and D068_RS01785)
   MetaNetX MNXR93928

81. D-glucose transport in via proton symport
   D-glucose [extracellular space] + H+ [extracellular space] => D-glucose [cytosol] + H+ [cytosol]
   Genes: D068_RS10495
   MetaNetX MNXR93933

82. L-glutamine transport via ABC system, EC 3.6.3.21
   ATP [cytosol] + L-glutamine [extracellular space] + H2O [cytosol] => ADP [cytosol] + L-glutamine [cytosol] + H+ [cytosol] + phosphate [cytosol]
   Genes: D068_RS13960 and (D068_RS13950 or D068_RS13955) and D068_RS13965
   MetaNetX MNXR2704

83. Transport of L-Glutamine  via Sodium Symport, Reversible
   L-glutamine [extracellular space] + Sodium [extracellular space] => L-glutamine [cytosol] + Sodium [cytosol]
   Genes: D068_RS10945
   MetaNetX MNXR100261

84. L-glutamate transport via proton symport, reversible
   L-glutamate [extracellular space] + H+ [extracellular space] <=> L-glutamate [cytosol] + H+ [cytosol]
   Genes: D068_RS10905 or D068_RS03305
   MetaNetX MNXR31615

85. Glycyl-L-asparagine transport via ABC system
   ATP [cytosol] + Glycyl-L-asparagine [extracellular space] + H2O [cytosol] => ADP [cytosol] + Glycyl-L-asparagine [cytosol] + H+ [cytosol] + phosphate [cytosol]
   Genes: (D068_RS03850 or D068_RS04695 or D068_RS03900) or (D068_RS03890 or D068_RS03865 or D068_RS04665) or (D068_RS04670 or D068_RS03895 or D068_RS03845) or (D068_RS03855 or D068_RS03880 or D068_RS04675)
   MetaNetX MNXR66738

86. Glycyl-L-aspartate transport via ABC system
   ATP [cytosol] + Glycyl-L-aspartate [extracellular space] + H2O [cytosol] => ADP [cytosol] + Glycyl-L-aspartate [cytosol] + H+ [cytosol] + phosphate [cytosol]
   Genes: (D068_RS03850 or D068_RS03900 or D068_RS04695) or (D068_RS03890 or D068_RS04665 or D068_RS03865) or (D068_RS04670 or D068_RS03845 or D068_RS03895) or (D068_RS03880 or D068_RS03855 or D068_RS04675)
   MetaNetX MNXR66732

87. Glycine betaine transport via ABC system
   ATP [cytosol] + glycine betaine [extracellular space] + H2O [cytosol] => ADP [cytosol] + glycine betaine [cytosol] + H+ [cytosol] + phosphate [cytosol]
   Genes: (unknown gene and D068_RS11220 and D068_RS11225) or D068_RS00455 or D068_RS00460 or D068_RS11220
   MetaNetX MNXR2744

88. Glycine betaine transport via proton symport, reversible
   glycine betaine [extracellular space] + H+ [extracellular space] <=> glycine betaine [cytosol] + H+ [cytosol]
   Genes: D068_RS12600
   MetaNetX MNXR2745

89. glycerol-3-phosphate transport in via proton symport irreversible
   Glycerol 3-phosphate [extracellular space] + H+ [extracellular space] => Glycerol 3-phosphate [cytosol] + H+ [cytosol]
   Genes: glpT [WP_010787497.1] or D068_RS10815

90. Gly-Cys ABC transporter
   ATP [cytosol] + Gly-Cys [extracellular space] + H2O [cytosol] => ADP [cytosol] + Gly-Cys [cytosol] + H+ [cytosol] + phosphate [cytosol]
   Genes: (D068_RS03900 or D068_RS04695 or D068_RS03850) or (D068_RS03865 or D068_RS04665 or D068_RS03890) or (D068_RS03845 or D068_RS04670 or D068_RS03895) or (D068_RS03880 or D068_RS03855 or D068_RS04675)
   MetaNetX MNXR29608

91. Glycerol Transport via Channel
   Glycerol [cytosol] <=> Glycerol [extracellular space]
   Genes: AAHT65_RS11910 [WP_010788063.1] or D068_RS02825
   MetaNetX MNXR100343

92. Glycyl-L-glutamine transport via ABC system
   ATP [cytosol] + Glycyl-L-glutamine [extracellular space] + H2O [cytosol] => ADP [cytosol] + Glycyl-L-glutamine [cytosol] + H+ [cytosol] + phosphate [cytosol]
   Genes: (D068_RS04695 or D068_RS03900 or D068_RS03850) or (D068_RS03865 or D068_RS04665 or D068_RS03890) or (D068_RS04670 or D068_RS03845 or D068_RS03895) or (D068_RS04675 or D068_RS03855 or D068_RS03880)
   MetaNetX MNXR66739

93. Glycyl-L-glutamate transport via ABC system
   ATP [cytosol] + Glycyl-L-glutamate [extracellular space] + H2O [cytosol] => ADP [cytosol] + Glycyl-L-glutamate [cytosol] + H+ [cytosol] + phosphate [cytosol]
   Genes: (D068_RS03850 or D068_RS04695 or D068_RS03900) or (D068_RS03890 or D068_RS03865 or D068_RS04665) or (D068_RS04670 or D068_RS03895 or D068_RS03845) or (D068_RS03855 or D068_RS03880 or D068_RS04675)
   MetaNetX MNXR66729